568813.3 (emmamglass/PATHGENN): Peptidoglycan biosynthesis
Organism: Streptococcus suis SC84
7 reactions and 8 genes.
The model file names no subsystems; reactions are grouped by the subsystem or pathway that their identifiers have in BiGG, VMH, KEGG or MetaCyc, so a group may be only a fragment of its pathway.
Identifiers like ssb:SSUBM407_1216 are KEGG genes, often of other species, which seem to stand in for this genome's matching genes.

1. Udp-N-Acetylmuramoyl-L-Alanyl-D-Glutamate:L-Lysine Gamma-Ligase (Adp-Forming), EC 6.3.2.7
   L-Lysine + UDP-N-acetylmuramoyl-L-alanyl-D-glutamate + ATP -> UDP-N-acetylmuramoyl-L-alanyl-D-glutamyl-L-lysine + ADP + Phosphate + H+  (cytosol)
   Genes: ssb:SSUBM407_1216

2. Udp-N-Acetylmuramoyl-L-Alanyl-D-Glutamyl-L-Lysine:Alanyl-D-Alanine Ligase (Adp-Forming), EC 6.3.2.10
   UDP-N-acetylmuramoyl-L-alanyl-D-glutamyl-L-lysine + ATP + Ala-Ala <-> UDP-N-acetylmuramoyl-L-alanyl-D-glutamyl-L-lysyl-D-alanyl-D-alanine + ADP + Phosphate + H+  (cytosol)
   Genes: slac:SKTS_14590 or halk:CUU95_12670 or ssb:SSUBM407_0607

3. Undecaprenyl-diphosphate phosphohydrolase, EC 3.6.1.27
   Bactoprenyl diphosphate + H2O -> Undecaprenylphosphate + Phosphate + 2 H+  (cytosol)
   Genes: ssb:SSUBM407_1746 or ssb:SSUBM407_1579

4. Udpmurac(Oyl-L-Ala-D-Gamma-Glu-L-Lys-D-Ala-D-Ala):Undecaprenyl-Phosphate Phospho-N-Acetylmuramoyl-Pentapeptide-Transferase, EC 2.7.8.13
   UDPMurAc(oyl-L-Ala-D-gamma-Glu-L-Lys-D-Ala-D-Ala) + Undecaprenylphosphate <-> MurAc(oyl-L-Ala-D-gamma-Glu-L-Lys-D-Ala-D-Ala)-diphospho- undecaprenol + UMP  (cytosol)
   Genes: ssb:SSUBM407_1621

5. Udp-N-Acetylmuramoyl-L-Alanyl-Gamma-D-Glutamyl-Meso-2,6-Diaminopimeloyl-D-Alanyl-D-Alanine:Undecaprenyl-Phosphate Phospho-N-Acetylmuramoyl-Pentapeptide-Transferase, EC 2.7.8.13
   Undecaprenylphosphate + UDP-N-acetylmuramoyl-L-alanyl-D-glutamyl-6-carboxy-L-lysyl-D-alanyl- D-alanine <-> UMP + Undecaprenyl-diphospho-N-acetylmuramoyl-L-alanyl-D-glutamyl-meso-2-6-diaminopimeloyl-D-alanyl-D-alanine  (cytosol)
   Genes: ssb:SSUBM407_1621

6. Udp-N-Acetyl-D-Glucosamine:Undecaprenyl-Diphospho-N-Acetylmuramoyl-L-Alanyl-Gamma-D-Glutamyl-Meso-2,6-Diaminopimeloyl-D-Alanyl-D-Alanine 4-Beta-N-Acetylglucosaminlytransferase, EC 2.4.1.227
   Undecaprenyl-diphospho-N-acetylmuramoyl-L-alanyl-D-glutamyl-meso-2-6-diaminopimeloyl-D-alanyl-D-alanine + UDP-N-acetylglucosamine <-> Undecaprenyl-diphospho-N-acetylmuramoyl--N-acetylglucosamine-L-ala-D-glu-meso-2-6-diaminopimeloyl-D-ala-D-ala + UDP  (cytosol)
   Genes: ssb:SSUBM407_0418

7. Udp-N-Acetyl-D-Glucosamine:N-Acetyl-Alpha-D-Muramyl(Oyl-L-Ala-Gamma-D-Glu-L-Lys-D-Ala-D-Ala)-Diphosphoundecaprenol 4-Beta-N-Acetylglucosaminlytransferase, EC 2.4.1.227
   MurAc(oyl-L-Ala-D-gamma-Glu-L-Lys-D-Ala-D-Ala)-diphospho- undecaprenol + UDP-N-acetylglucosamine <-> Undecaprenyl-diphospho-N-acetylmuramoyl-(N-acetylglucosamine)-L-alanyl-gamma-D-glutamyl-L-lysyl-D-alanyl-D-alanine + UDP  (cytosol)
   Genes: ssb:SSUBM407_0418